akk_GCF_000020225.1 (Zhangjyfree/fast-mic-manuscript): succinate to cytochrome bo oxidase electron transfer
Organism: an organism or community that the file does not name
7 reactions and 1 gene.

1. fumarate reductase, EC 1.3.5.1
   Fumarate + Menaquinol 8 → Succinate + Menaquinone 8  (cytosol)
   Genes: NC_010655_1_1083

2. fumarate reductase complex (i.e. FRD, involved in anaerobic respiration, repressed in aerobic respiration), EC 1.3.5.1
   Succinate + Ubiquinone-8 → Fumarate + Ubiquinol-8  (cytosol)
   Genes: NC_010655_1_1083

3. fumarate reductase, EC 1.3.5.1
   Fumarate + 2-Demethylmenaquinol 8 → Succinate + 2-Demethylmenaquinone 8  (cytosol)
   Genes: NC_010655_1_1083

4. Succinic dehydrogenase, EC 1.3.5.1
   Succinate + Ubiquinone-6 → Fumarate + Ubiquinol-6  (cytosol)
   Genes: NC_010655_1_1083

5. fumarate reductase, EC 1.3.5.1
   Fumarate + Menaquinol6 → Succinate + Menaquinone6  (cytosol)
   Genes: NC_010655_1_1083

6. succinate dehydrogenase (menaquinol 7:0 proton), EC 1.3.5.1
   Fumarate [cytosol] + mql7 [extracellular space] ⇌ Succinate [cytosol] + Menaquinone 7 [extracellular space]
   Genes: NC_010655_1_1083

7. succinate dehydrogenase (methylmenaquinol 7: 0proton), EC 1.3.5.1
   Fumarate [cytosol] + methymenaquinol 7 [extracellular space] → Succinate [cytosol] + methylmenaquinone 7 [extracellular space]
   Genes: NC_010655_1_1083